Bacteroides sp. D2 (cgj-tang/MAMBO_MCMC_run): Lipopolysaccharide biosynthesis
Organism: Bacteroides sp. D2
4 reactions and 7 genes.
The model file names no subsystems; reactions are grouped by the subsystem or pathway that their identifiers have in BiGG, VMH, KEGG or MetaCyc, so a group may be only a fragment of its pathway.

1. 3-deoxy-D-manno-octulosonic acid transferase, EC 2.4.99.13
   CMP-3-deoxy-D-manno-octulosonate + KDO-lipid IV(A) ⇌ CMP + H+ + KDO(2)-lipid IV(A)  (cytosol)
   Genes: 0000000.0.peg.5123

2. 3-deoxy-D-manno-octulosonic-acid 8-phosphate synthease, reversible, EC 2.5.1.55
   D-Arabinose 5-phosphate + H2O + Phosphoenolpyruvate ⇌ 3-Deoxy-D-manno-octulosonate 8-phosphate + phosphate  (cytosol)
   Genes: 0000000.0.peg.1222

3. sedoheptulose 7-phosphate isomerase (reversible), EC 5.3.1.-
   Sedoheptulose 7-phosphate ⇌ D-Glycero-D-manno-heptose 7-phosphate  (cytosol)
   Genes: 0000000.0.peg.2963 or 0000000.0.peg.870

4. dTDP-4-dehydrorhamnose reductase, reversible, EC 1.1.1.133
   dTDP-4-dehydro-6-deoxy-L-mannose(2-) + H+ + NADPH ⇌ dTDP-L-rhamnose + NADP+  (cytosol)
   Genes: 0000000.0.peg.3183 or 0000000.0.peg.4538 or 0000000.0.peg.4566